One subsystem of AGORA2 Streptococcus agalactiae GD201008 001, a genome-scale metabolic model of Streptococcus agalactiae GD201008 001, version 2.01: 6 reactions and 7 genes.

- 3-Ethylmalate + CoA + H+ ⇌ Butanoyl-CoA + glyoxylate + H2O in the cytosol. 3-Ethylmalate glyoxylate-lyase (CoA-butanoylating), encoded by WP_000586353.1.
- glyoxylate + H2O + NAD+ → 2 H+ + NADH + oxalate(2-) in the cytosol. Glyoxylate Oxidase, encoded by WP_000323650.1.
- glyoxylate + H+ + NADH → glycolate + NAD+ in the cytosol. Glycolate dehydrogenase (NAD) (EC 1.1.1.26), encoded by (A964_RS08835 and A964_RS08835) or A964_RS08835.
- glyoxylate + H+ + NADPH → glycolate + NADP+ in the cytosol. Glycolate Dehydrogenase (NADP) (EC 1.1.1.79), encoded by A964_RS08835 and A964_RS08835.
- CO2 + glycolaldehyde → H+ + 3-hydroxypyruvate in the cytosol. Glycoaldehyde:CO2 ligase (EC 4.1.1.40), encoded by A964_RS02520 or QOR44_RS02390 [WP_000660666.1].
- 3-hydroxypyruvate ⇌ 2-Hydroxy-3-oxopropanoate in the cytosol. hydroxypyruvate isomerase (EC 5.3.1.22), encoded by lacA [WP_000152527.1] or WP_000686156.1.

Subsystem: Glyoxylate and dicarboxylate metabolism